filtered-Reactions.tbl (DriesClose/Validation-PaRMMoSaHN): 4-hydroxybenzoate biosynthesis I (eukaryotes)
Organism: an organism or community that the file does not name
9 reactions and 2 genes.

1. L-Tryptophan:2-oxoglutarate aminotransferase (rxn00483_c0), EC 2.6.1.1, 2.6.1.57, 2.6.1.27
   2-Oxoglutarate + L-Tryptophan ⇌ L-Glutamate + Indolepyruvate  (cytosol)
   Genes: BPNJPA_14310

2. 5-Hydroxy-L-tryptophan:2-oxoglutarate aminotransferase (rxn01947_c0), EC 2.6.1.1, 2.6.1.57, 2.6.1.27
   2-Oxoglutarate + 5-Hydroxy-L-tryptophan ⇌ L-Glutamate + 5-Hydroxyindolepyruvate  (cytosol)
   Genes: BPNJPA_14310

3. Indolelactate:NAD+ oxidoreductase (rxn01447_c0), EC 1.1.1.110, 1.1.1.222
   NAD + Indolelactate ⇌ H+ + NADH + Indolepyruvate  (cytosol)
   Genes: BPNJPA_10675

4. Phenyllactate:NAD+ oxidoreductase (rxn00997_c0), EC 1.1.1.110, 1.1.1.222
   NAD + PLCT ⇌ H+ + NADH + Phenylpyruvate  (cytosol)
   Genes: BPNJPA_10675

5. Phenyllactate:NADP+ oxidoreductase (rxn00998_c0), EC 1.1.1.110, 1.1.1.222
   NADP + PLCT ⇌ H+ + NADPH + Phenylpyruvate  (cytosol)
   Genes: BPNJPA_10675

6. 4-hydroxyphenyllactate:NAD+ oxidoreductase (rxn02392_c0), EC 1.1.1.110, 1.1.1.222
   NAD + HPL ⇌ H+ + NADH + p-hydroxyphenylpyruvate  (cytosol)
   Genes: BPNJPA_10675

7. (R)-3-(4-hydroxyphenyl)lactate:NAD+ 2-oxidoreductase (rxn02393_c0), EC 1.1.1.110, 1.1.1.222
   NAD + (R)-3-(4-Hydroxyphenyl)lactate ⇌ H+ + NADH + p-hydroxyphenylpyruvate  (cytosol)
   Genes: BPNJPA_10675

8. 4-Hydroxyphenyllactate:NADP+ oxidoreductase (rxn02394_c0), EC 1.1.1.110, 1.1.1.222
   NADP + HPL ⇌ H+ + NADPH + p-hydroxyphenylpyruvate  (cytosol)
   Genes: BPNJPA_10675

9. (R)-3-(4-hydroxyphenyl)lactate:NADP+ 2-oxidoreductase (rxn02395_c0), EC 1.1.1.110, 1.1.1.222
   NADP + (R)-3-(4-Hydroxyphenyl)lactate ⇌ H+ + NADPH + p-hydroxyphenylpyruvate  (cytosol)
   Genes: BPNJPA_10675

Genes: BPNJPA_14310, BPNJPA_10675